Tropane, piperidine and pyridine alkaloid biosynthesis in Halothermothrix orenii (strain H 168 / OCM 544 / DSM 9562)
Subsystem of Path2Models BMID000000140719, a genome-scale metabolic model of Halothermothrix orenii (strain H 168 / OCM 544 / DSM 9562). It holds 2 reactions and 4 genes.
The model assigns no subsystems; reactions are grouped by the KEGG pathway of their KEGG reaction, so a group may be only a fragment of its pathway. Arrows are two-way because the pipeline did not curate directions.

reaction | equation | compartment | EC | gene rule | PMID
L-Phenylalanine:2-oxoglutarate aminotransferase | 2-oxoglutarate + L-phenylalanine <=> keto-phenylpyruvate + L-glutamate | intracellular | 2.6.1.1, 2.6.1.24, 2.6.1.42, 2.6.1.5, 2.6.1.57, 2.6.1.58, 2.6.1.60, 2.6.1.7, 2.6.1.9 | Hore_01850 or Hore_01910 or MetaCyc_GHB1_1201_MONOMER or MetaCyc_GHB1_1204_MONOMER | -
L-phenylalanine:pyruvate aminotransferase | pyruvate + L-phenylalanine <=> keto-phenylpyruvate + L-alanine zwitterion | intracellular | 2.6.1.58 | Hore_01850 or Hore_01910 | -